A KEGG organism pathway
Organism: Bacillus sp. Man122 (Prokaryotes > Bacteria > Bacilli > Bacillus)
The steps and any description are KEGG's general ones. This genome's genes are matched to them by orthology.
Only part of this genome's gene assignments is listed here. (part 3 of 3)

## Further reactions
  GTP <=> Guanosine 3'-diphosphate 5'-triphosphate. ATP + GTP <=> AMP + Guanosine 3'-diphosphate 5'-triphosphate (R00429, EC 2.7.6.5). Catalysed by GTP diphosphokinase / guanosine-3',5'-bis(diphosphate) 3'-diphosphatase: relA (MAK48_14125); GTP pyrophosphokinase: yjbM (MAK48_06295), ywaC (MAK48_19870).
  Guanosine 3',5'-bis(diphosphate) <=> GDP. Guanosine 3',5'-bis(diphosphate) + H2O <=> GDP + Diphosphate (R00336, EC 3.1.7.2). Catalysed by GTP diphosphokinase / guanosine-3',5'-bis(diphosphate) 3'-diphosphatase: relA.
  GDP <=> GTP. GTP + Pyruvate <=> GDP + Phosphoenolpyruvate (R00430, EC 2.7.1.40). Catalysed by pyruvate kinase: pyk.
  Guanine <=> GMP. GMP + Diphosphate <=> Guanine + 5-Phospho-alpha-D-ribose 1-diphosphate (R01229, EC 2.4.2.22, 2.4.2.8). Catalysed by hypoxanthine phosphoribosyltransferase: hpt (MAK48_00410); xanthine phosphoribosyltransferase: xpt (MAK48_11185).
  Xanthine <=> Xanthosine 5'-phosphate. Xanthosine 5'-phosphate + Diphosphate <=> Xanthine + 5-Phospho-alpha-D-ribose 1-diphosphate (R02142, EC 2.4.2.22, 2.4.2.8). Catalysed by hypoxanthine phosphoribosyltransferase: hpt; xanthine phosphoribosyltransferase: xpt.
  Xanthosine <=> Xanthine. Xanthosine + Orthophosphate <=> Xanthine + alpha-D-Ribose 1-phosphate (R02297, EC 2.4.2.1). Catalysed by purine-nucleoside phosphorylase: deoD.
  Deoxyguanosine <=> Guanine. Deoxyguanosine + Orthophosphate <=> Guanine + 2-Deoxy-D-ribose 1-phosphate (R01969, EC 2.4.2.1). Catalysed by purine-nucleoside phosphorylase: deoD.
  Dihydrofolate <=> Folate. Dihydrofolate + NAD+ <=> Folate + NADH + H+ (R02235, EC 1.5.1.3). Catalysed by dihydrofolate reductase: dfrA.
  Folate <=> Tetrahydrofolate. Tetrahydrofolate + 2 NAD+ <=> Folate + 2 NADH + 2 H+ (R00937, EC 1.5.1.3). Catalysed by dihydrofolate reductase: dfrA.
  Tetrahydrofolate <=> 10-Formyltetrahydrofolate. 10-Formyltetrahydrofolate + H2O <=> Formate + Tetrahydrofolate (R00944, EC 3.5.1.10). Catalysed by formyltetrahydrofolate deformylase: purU (MAK48_07145).
  Tetrahydrofolate <=> 10-Formyltetrahydrofolate. L-Methionyl-tRNA + 10-Formyltetrahydrofolate <=> Tetrahydrofolate + N-Formylmethionyl-tRNA (R03940, EC 2.1.2.9). Catalysed by methionyl-tRNA formyltransferase: fmt (MAK48_08510).
  Folate <=> Tetrahydrofolate. Tetrahydrofolate + 2 NADP+ <=> Folate + 2 NADPH + 2 H+ (R00940, EC 1.5.1.3). Catalysed by dihydrofolate reductase: dfrA.
  Dihydrofolate <=> Folate. Dihydrofolate + NADP+ <=> Folate + NADPH + H+ (R02236, EC 1.5.1.3). Catalysed by dihydrofolate reductase: dfrA.
  Adenosine <=> Adenine. Adenosine + Orthophosphate <=> Adenine + alpha-D-Ribose 1-phosphate (R01561, EC 2.4.2.1). Catalysed by purine-nucleoside phosphorylase: deoD.
  dATP <=> dADP. dATP + Pyruvate <=> dADP + Phosphoenolpyruvate (R01138, EC 2.7.1.40). Catalysed by pyruvate kinase: pyk.
  Deoxyadenosine <=> Adenine. Deoxyadenosine + Orthophosphate <=> Adenine + 2-Deoxy-D-ribose 1-phosphate (R02557, EC 2.4.2.1). Catalysed by purine-nucleoside phosphorylase: deoD.
  dAMP <=> Deoxyadenosine. ATP + Deoxyadenosine <=> ADP + dAMP (R02089, EC 2.7.1.76). Catalysed by deoxyadenosine/deoxycytidine kinase: dck (MAK48_00100).
  Hypoxanthine <=> Deoxyinosine. Deoxyinosine + Orthophosphate <=> Hypoxanthine + 2-Deoxy-D-ribose 1-phosphate (R02748, EC 2.4.2.1). Catalysed by purine-nucleoside phosphorylase: deoD.
  IMP <=> Hypoxanthine. IMP + Diphosphate <=> Hypoxanthine + 5-Phospho-alpha-D-ribose 1-diphosphate (R01132, EC 2.4.2.8). Catalysed by hypoxanthine phosphoribosyltransferase: hpt.
  IMP <=> GMP. IMP + Ammonia + NADP+ <=> GMP + NADPH + H+ (R01134, EC 1.7.1.7). Catalysed by GMP reductase: guaC (MAK48_16570).
  3-Methyl-2-oxobutanoic acid <=> L-Valine. L-Valine + H2O + NAD+ <=> 3-Methyl-2-oxobutanoic acid + Ammonia + NADH + H+ (R01434, EC 1.4.1.9). Catalysed by leucine dehydrogenase: bcd (MAK48_12230).
  3-Methyl-2-oxobutanoic acid <=> [Dihydrolipoyllysine-residue (2-methylpropanoyl)transferase] S-(2-methylpropanoyl)dihydrolipoyllysine. 3-Methyl-2-oxobutanoic acid + Enzyme N6-(lipoyl)lysine <=> [Dihydrolipoyllysine-residue (2-methylpropanoyl)transferase] S-(2-methylpropanoyl)dihydrolipoyllysine + CO2 (R01701, EC 1.2.4.4). Catalysed by 2-oxoisovalerate dehydrogenase E1 component subunit alpha: bfmBAA.
  2-Oxobutanoate <=> 2-(alpha-Hydroxypropyl)thiamine diphosphate. 2-Oxobutanoate + Thiamin diphosphate <=> 2-(alpha-Hydroxypropyl)thiamine diphosphate + CO2 (R10996, EC 1.2.4.4). Catalysed by 2-oxoisovalerate dehydrogenase E1 component subunit alpha: bfmBAA.
  2-(alpha-Hydroxypropyl)thiamine diphosphate <=> Enzyme N6-(S-propyldihydrolipoyl)lysine. 2-(alpha-Hydroxypropyl)thiamine diphosphate + Enzyme N6-(lipoyl)lysine <=> Enzyme N6-(S-propyldihydrolipoyl)lysine + Thiamin diphosphate (R10997, EC 1.2.4.4). Catalysed by 2-oxoisovalerate dehydrogenase E1 component subunit alpha: bfmBAA.
  (S)-3-Methyl-2-oxopentanoic acid <=> L-Isoleucine. L-Isoleucine + NAD+ + H2O <=> (S)-3-Methyl-2-oxopentanoic acid + Ammonia + NADH + H+ (R02196, EC 1.4.1.9). Catalysed by leucine dehydrogenase: bcd.
  (S)-3-Methyl-2-oxopentanoic acid <=> [Dihydrolipoyllysine-residue (2-methylpropanoyl)transferase] S-(2-methylbutanoyl)dihydrolipoyllysine. (S)-3-Methyl-2-oxopentanoic acid + Enzyme N6-(lipoyl)lysine <=> [Dihydrolipoyllysine-residue (2-methylpropanoyl)transferase] S-(2-methylbutanoyl)dihydrolipoyllysine + CO2 (R04225, EC 1.2.4.4). Catalysed by 2-oxoisovalerate dehydrogenase E1 component subunit alpha: bfmBAA.
  (S)-2-Methylbutanoyl-CoA <=> [Dihydrolipoyllysine-residue (2-methylpropanoyl)transferase] S-(2-methylbutanoyl)dihydrolipoyllysine. (S)-2-Methylbutanoyl-CoA + Enzyme N6-(dihydrolipoyl)lysine <=> CoA + [Dihydrolipoyllysine-residue (2-methylpropanoyl)transferase] S-(2-methylbutanoyl)dihydrolipoyllysine (R03174, EC 2.3.1.168). Catalysed by 2-oxoisovalerate dehydrogenase E2 component (dihydrolipoyl transacylase): bfmBB.
  D-Fructose 1-phosphate <=> D-Fructose 1,6-bisphosphate. ATP + D-Fructose 1-phosphate <=> ADP + D-Fructose 1,6-bisphosphate (R13203, EC 2.7.1.56). Catalysed by 1-phosphofructokinase: pfkB (MAK48_07825).
  alpha-D-Glucose <=> beta-D-Glucose (R01602, EC 5.1.3.3). Catalysed by aldose 1-epimerase: galM.
  alpha-D-Glucose 6-phosphate <=> alpha-D-Glucose. Protein N(pi)-phospho-L-histidine + D-Glucose <=> Protein histidine + alpha-D-Glucose 6-phosphate (R02738, EC 2.7.1.199). Catalysed by glucose PTS system EIICBA or EIICB component: ptsG (MAK48_07565).
  CMP <=> Cytidine. ATP + Cytidine <=> ADP + CMP (R00513, EC 2.7.1.48). Catalysed by uridine kinase: udk (MAK48_13975).
  CMP <=> Cytidine. UTP + Cytidine <=> UDP + CMP (R00516). Catalysed by uridine kinase: udk.
  CMP <=> Cytidine. GTP + Cytidine <=> GDP + CMP (R00517, EC 2.7.1.48). Catalysed by uridine kinase: udk.
  CMP <=> Cytidine. dATP + Cytidine <=> dADP + CMP (R01548). Catalysed by uridine kinase: udk.
  CMP <=> Cytidine. dGTP + Cytidine <=> dGDP + CMP (R02091). Catalysed by uridine kinase: udk.
  CMP <=> Cytidine. dCTP + Cytidine <=> dCDP + CMP (R02371). Catalysed by uridine kinase: udk.
  CMP <=> Cytidine. dUTP + Cytidine <=> dUDP + CMP (R02372). Catalysed by uridine kinase: udk.
  CDP <=> CMP. ATP + CMP <=> ADP + CDP (R00512, EC 2.7.4.25). Catalysed by CMP/dCMP kinase: cmk (MAK48_11620).
  dUDP <=> dUMP. ATP + dUMP <=> ADP + dUDP (R02098, EC 2.7.4.9). Catalysed by dTMP kinase: tmk.
  L-Lysine <=> (3S)-3,6-Diaminohexanoate (R00461, EC 5.4.3.2). Catalysed by lysine 2,3-aminomutase: ablA (MAK48_10900).
  D-Lysine <=> 6-Amino-2-oxohexanoate. D-Lysine + 2-Oxo acid <=> 6-Amino-2-oxohexanoate + D-Amino acid (R02851, EC 2.6.1.21). Catalysed by D-alanine transaminase: dat.
  D-Serine <=> Pyruvate. D-Serine <=> Pyruvate + Ammonia (R00221, EC 4.3.1.18). Catalysed by D-serine dehydratase: dsdA (MAK48_12065).
  Chitosan <=> D-Glucosaminide. Chitosan + H2O <=> D-Glucosaminide + Chitosan (R02833, EC 3.2.1.132). Catalysed by chitosanase: csn (MAK48_13730).
  Chitobiose <=> N-Acetyl-D-glucosamine. Chitobiose + H2O <=> 2 N-Acetyl-D-glucosamine (R00022, EC 3.2.1.52). Catalysed by beta-N-acetylhexosaminidase: nagZ (MAK48_01055).
  Uroporphyrinogen I <=> Coproporphyrinogen I. Uroporphyrinogen I <=> Coproporphyrinogen I + 4 CO2 (R04972, EC 4.1.1.37). Catalysed by uroporphyrinogen decarboxylase: hemE.
  Heme <=> Heme O. Heme + H2O + trans,trans-Farnesyl diphosphate <=> Heme O + Diphosphate (R07411, EC 2.5.1.141). Catalysed by heme o synthase: cyoE (MAK48_06580), cyoE (MAK48_08080).
  alpha-D-Ribose 1-phosphate <=> D-Ribose 5-phosphate (R01057, EC 5.4.2.2, 5.4.2.7). Catalysed by phosphoglucomutase: pgcA; phosphopentomutase: deoB (MAK48_11920).
  UMP <=> Uracil. UMP + Diphosphate <=> Uracil + 5-Phospho-alpha-D-ribose 1-diphosphate (R00966, EC 2.4.2.9). Catalysed by uracil phosphoribosyltransferase: upp (MAK48_19055); pyrimidine operon attenuation protein / uracil phosphoribosyltransferase: pyrR (MAK48_08380).
  UMP <=> Uridine. UTP + Uridine <=> UDP + UMP (R00967). Catalysed by uridine kinase: udk.
  UMP <=> Uridine. GTP + Uridine <=> GDP + UMP (R00968, EC 2.7.1.48). Catalysed by uridine kinase: udk.
  UMP <=> Uridine. ITP + Uridine <=> IDP + UMP (R00970). Catalysed by uridine kinase: udk.
  UMP <=> Uridine. dGTP + Uridine <=> dGDP + UMP (R01880). Catalysed by uridine kinase: udk.
  UMP <=> Uridine. dTTP + Uridine <=> dTDP + UMP (R02097). Catalysed by uridine kinase: udk.
  UMP <=> Uridine. dCTP + Uridine <=> dCDP + UMP (R02327). Catalysed by uridine kinase: udk.
  UMP <=> Uridine. dUTP + Uridine <=> dUDP + UMP (R02332). Catalysed by uridine kinase: udk.
  Inositol 1-phosphate <=> myo-Inositol. Inositol 1-phosphate + H2O <=> myo-Inositol + Orthophosphate (R01185, EC 3.1.3.25). Catalysed by myo-inositol-1(or 4)-monophosphatase: suhB.
  myo-Inositol <=> 2,4,6/3,5-Pentahydroxycyclohexanone. myo-Inositol + NAD+ <=> 2,4,6/3,5-Pentahydroxycyclohexanone + NADH + H+ (R01183, EC 1.1.1.18). Catalysed by myo-inositol 2-dehydrogenase / D-chiro-inositol 1-dehydrogenase: iolG (MAK48_14215), iolG (MAK48_20485).
  Links Menaquinol and Menaquinone. 2 Menaquinol + Oxygen + n H+ <=> 2 Menaquinone + 2 H2O + n H+ (R09492, EC 7.1.1.5). Catalysed by cytochrome aa3-600 menaquinol oxidase subunit III: qoxC (MAK48_19695).
  L-Homocysteine <=> L-Methionine. S-Methyl-L-methionine + L-Homocysteine <=> 2 L-Methionine (R11063, EC 2.1.1.10). Catalysed by homocysteine S-methyltransferase: mmuM (MAK48_01445).
  Sucrose <=> D-Glucose + D-Fructose. Sucrose + H2O <=> D-Fructose + D-Glucose (R00801, EC 3.2.1.26). Catalysed by beta-fructofuranosidase: sacA (MAK48_19640).
  D-Glucose <=> Sucrose. D-Glucose + Levan <=> Sucrose + Levan (R05140, EC 2.4.1.10). Catalysed by levansucrase: sacB (MAK48_17770).
  alpha,alpha'-Trehalose 6-phosphate <=> D-Glucose. H2O + alpha,alpha'-Trehalose 6-phosphate <=> D-Glucose + D-Glucose 6-phosphate (R00837, EC 3.2.1.122). Catalysed by maltose-6'-phosphate glucosidase: glvA (MAK48_04445).
  Cellulose <=> Cellodextrin. Cellulose + H2O <=> Cellulose + Cellodextrin (R11307, EC 3.2.1.4). Catalysed by endoglucanase: eglS (MAK48_10010).
  Cellodextrin <=> Cellobiose (R11308, EC 3.2.1.4). Catalysed by endoglucanase: eglS.
  5-Dehydro-4-deoxy-D-glucarate <=> 2,5-Dioxopentanoate. 5-Dehydro-4-deoxy-D-glucarate <=> 2,5-Dioxopentanoate + H2O + CO2 (R02279, EC 4.2.1.41). Catalysed by 5-dehydro-4-deoxyglucarate dehydratase: kdgD (MAK48_01470).
  L-Xylulose <=> L-Xylulose 1-phosphate. ATP + L-Xylulose <=> ADP + L-Xylulose 1-phosphate (R01902, EC 2.7.1.5). Catalysed by rhamnulokinase: rhaB (MAK48_16080).
  L-Arabinose <=> L-Ribulose (R01761, EC 5.3.1.4). Catalysed by L-arabinose isomerase: araA (MAK48_14755).
  O-Succinyl-L-homoserine <=> 2-Oxobutanoate. O-Succinyl-L-homoserine + H2O <=> 2-Oxobutanoate + Succinate + Ammonia (R00999, EC 2.5.1.48). Catalysed by cystathionine gamma-synthase: metI.
  O-Succinyl-L-homoserine <=> L-Homocysteine. O-Succinyl-L-homoserine + Hydrogen sulfide <=> L-Homocysteine + Succinate (R01288, EC 2.5.1.48). Catalysed by cystathionine gamma-synthase: metI.
  Nicotinate D-ribonucleoside <=> Nicotinate. Nicotinate D-ribonucleoside + Orthophosphate <=> Nicotinate + alpha-D-Ribose 1-phosphate + H+ (R02295, EC 2.4.2.1). Catalysed by purine-nucleoside phosphorylase: deoD.
  NAD+ <=> Nicotinamide. NAD+ + Histone N6-acetyl-L-lysine + H2O <=> Nicotinamide + Histone-L-lysine + O-Acetyl-ADP-ribose + H+ (R10633, EC 2.3.1.286). Catalysed by NAD-dependent protein deacetylase/lipoamidase: srtN (MAK48_05275).
  NAD+ <=> Nicotinamide. NAD+ + Protein N6-acetyl-L-lysine + H2O <=> Nicotinamide + Protein lysine + O-Acetyl-ADP-ribose + H+ (R10634, EC 2.3.1.286). Catalysed by NAD-dependent protein deacetylase/lipoamidase: srtN.
  dGDP <=> dGTP. dGTP + Pyruvate <=> dGDP + Phosphoenolpyruvate (R01858, EC 2.7.1.40). Catalysed by pyruvate kinase: pyk.
  dCDP <=> dCMP. ATP + dCMP <=> ADP + dCDP (R01665, EC 2.7.4.25). Catalysed by CMP/dCMP kinase: cmk.
  4-Methyl-2-oxopentanoate <=> L-Leucine. L-Leucine + H2O + NAD+ <=> 4-Methyl-2-oxopentanoate + Ammonia + NADH + H+ (R01088, EC 1.4.1.9). Catalysed by leucine dehydrogenase: bcd.
  Links Enzyme N6-(lipoyl)lysine + 4-Methyl-2-oxopentanoate and [Dihydrolipoyllysine-residue (2-methylpropanoyl)transferase] S-(3-methylbutanoyl)dihydrolipoyllysine. 4-Methyl-2-oxopentanoate + Enzyme N6-(lipoyl)lysine <=> [Dihydrolipoyllysine-residue (2-methylpropanoyl)transferase] S-(3-methylbutanoyl)dihydrolipoyllysine + CO2 (R01702, EC 1.2.4.4). Catalysed by 2-oxoisovalerate dehydrogenase E1 component subunit alpha: bfmBAA.
  2,3-Dihydroxytoluene <=> 2-Hydroxy-6-keto-2,4-heptadienoate. 2,3-Dihydroxytoluene + Oxygen <=> 2-Hydroxy-6-keto-2,4-heptadienoate (R04089, EC 1.13.11.2). Catalysed by catechol 2,3-dioxygenase: catE.
  N(omega)-Hydroxyarginine <=> Nitric oxide. 2 N(omega)-Hydroxyarginine + Reduced flavodoxin + 2 Oxygen <=> 2 L-Citrulline + 2 Nitric oxide + Oxidized flavodoxin + 2 H2O (R11713, EC 1.14.14.47). Catalysed by nitric-oxide synthase, bacterial: nosA (MAK48_04175).
  D-Arginine <=> 5-Guanidino-2-oxopentanoate. D-Arginine + 2-Oxo acid <=> 5-Guanidino-2-oxopentanoate + D-Amino acid (R02924, EC 2.6.1.21). Catalysed by D-alanine transaminase: dat.
  L-Arginine <=> N(omega)-Hydroxyarginine. 2 L-Arginine + 2 Reduced flavodoxin + 2 Oxygen <=> 2 N(omega)-Hydroxyarginine + 2 Oxidized flavodoxin + 2 H2O (R11712, EC 1.14.14.47). Catalysed by nitric-oxide synthase, bacterial: nosA.
  L-Citrulline <=> L-Arginine. 2 L-Arginine + 3 Reduced flavodoxin + 4 Oxygen <=> 2 L-Citrulline + 2 Nitric oxide + 3 Oxidized flavodoxin + 4 H2O (R11711, EC 1.14.14.47). Catalysed by nitric-oxide synthase, bacterial: nosA.
  2-Dehydro-3-deoxy-D-gluconate <=> (4S)-4,6-Dihydroxy-2,5-dioxohexanoate. 2-Dehydro-3-deoxy-D-gluconate + NAD+ <=> (4S)-4,6-Dihydroxy-2,5-dioxohexanoate + NADH + H+ (R01542, EC 1.1.1.127). Catalysed by 2-dehydro-3-deoxy-D-gluconate 5-dehydrogenase: kduD (MAK48_11220).
  7,8-Diaminononanoate <=> 8-Amino-7-(carboxyamino)nonanoate. 7,8-Diaminononanoate + CO2 <=> 8-Amino-7-(carboxyamino)nonanoate (R12933, EC 6.3.3.3). Catalysed by dethiobiotin synthetase: bioD.
  Urea <=> HCO3-. Urea + 2 H2O <=> HCO3- + 2 Ammonia (R13420, EC 3.5.1.5). Catalysed by urease subunit alpha: ureC (MAK48_18915); urease subunit beta: ureB (MAK48_18920); urease subunit gamma: ureA (MAK48_18925).
  Maltose <=> D-Glucose. Maltose + Orthophosphate <=> D-Glucose + beta-D-Glucose 1-phosphate (R01555, EC 2.4.1.8). Catalysed by maltose phosphorylase: mdxK (MAK48_17835).
  Tetrahydrobiopterin <=> 7,8-Dihydrobiopterin. Tetrahydrobiopterin + NADP+ <=> 7,8-Dihydrobiopterin + NADPH + H+ (R11765, EC 1.5.1.3). Catalysed by dihydrofolate reductase: dfrA.
  L-Ribulose 5-phosphate <=> L-Ribulose. ATP + L-Ribulose <=> ADP + L-Ribulose 5-phosphate (R02439, EC 2.7.1.16). Catalysed by L-ribulokinase: araB.
  Formaldehyde <=> Formate. Formaldehyde + NAD+ + H2O <=> Formate + NADH + H+ (R00604, EC 1.2.1.46). Catalysed by glutathione-independent formaldehyde dehydrogenase: fdhA (MAK48_20780).
  D-Tagatose 6-phosphate <=> D-Tagatose 1,6-bisphosphate. D-Tagatose 6-phosphate + ATP <=> D-Tagatose 1,6-bisphosphate + ADP (R03236, EC 2.7.1.11). Catalysed by 6-phosphofructokinase 1: pfkA.
  D-Tagatose 6-phosphate <=> D-Tagatose 1,6-bisphosphate. CTP + D-Tagatose 6-phosphate <=> CDP + D-Tagatose 1,6-bisphosphate (R03237, EC 2.7.1.11). Catalysed by 6-phosphofructokinase 1: pfkA.
  D-Tagatose 6-phosphate <=> D-Tagatose 1,6-bisphosphate. UTP + D-Tagatose 6-phosphate <=> UDP + D-Tagatose 1,6-bisphosphate (R03238, EC 2.7.1.11). Catalysed by 6-phosphofructokinase 1: pfkA.
  D-Tagatose 6-phosphate <=> D-Tagatose 1,6-bisphosphate. ITP + D-Tagatose 6-phosphate <=> IDP + D-Tagatose 1,6-bisphosphate (R03239, EC 2.7.1.11). Catalysed by 6-phosphofructokinase 1: pfkA.
  myo-Inositol 4-phosphate <=> myo-Inositol. myo-Inositol 4-phosphate + H2O <=> myo-Inositol + Orthophosphate (R01186, EC 3.1.3.25). Catalysed by myo-inositol-1(or 4)-monophosphatase: suhB.
  D-Galactose <=> D-Tagatose (R13545, EC 5.3.1.4). Catalysed by L-arabinose isomerase: araA.
  Raffinose <=> Sucrose. Raffinose + H2O <=> D-Galactose + Sucrose (R01103, EC 3.2.1.22). Catalysed by alpha-galactosidase: melA (MAK48_15500).
  Raffinose <=> Melibiose. Raffinose + H2O <=> Melibiose + D-Fructose (R02410, EC 3.2.1.26). Catalysed by beta-fructofuranosidase: sacA.
  Melibiose <=> D-Glucose. Melibiose + H2O <=> D-Galactose + D-Glucose (R01101, EC 3.2.1.22). Catalysed by alpha-galactosidase: melA.
  Stachyose <=> D-Gal alpha 1->6D-Gal alpha 1->6D-Glucose. Stachyose + H2O <=> D-Gal alpha 1->6D-Gal alpha 1->6D-Glucose + D-Fructose (R03635, EC 3.2.1.26). Catalysed by beta-fructofuranosidase: sacA.
  D-Gal alpha 1->6D-Gal alpha 1->6D-Glucose <=> D-Galactose. D-Gal alpha 1->6D-Gal alpha 1->6D-Glucose + H2O <=> D-Galactose + Melibiose (R05549, EC 3.2.1.22). Catalysed by alpha-galactosidase: melA.
  Raffinose <=> Stachyose. Stachyose + H2O <=> Raffinose + D-Galactose (R03634, EC 3.2.1.22). Catalysed by alpha-galactosidase: melA.
  sn-Glycerol 3-phosphate <=> Glycerone phosphate. sn-Glycerol 3-phosphate + NAD+ <=> Glycerone phosphate + NADH + H+ (R00842, EC 1.1.1.94). Catalysed by glycerol-3-phosphate dehydrogenase (NAD(P)+): gpsA (MAK48_11580).
  sn-Glycerol 3-phosphate <=> Glycerone phosphate. sn-Glycerol 3-phosphate + NADP+ <=> Glycerone phosphate + NADPH + H+ (R00844, EC 1.1.1.94). Catalysed by glycerol-3-phosphate dehydrogenase (NAD(P)+): gpsA.
  sn-Glycerol 3-phosphate <=> Glycerol. ATP + Glycerol <=> ADP + sn-Glycerol 3-phosphate (R00847, EC 2.7.1.30). Catalysed by glycerol kinase: glpK (MAK48_05100).
  sn-Glycerol 3-phosphate <=> Glycerone phosphate. sn-Glycerol 3-phosphate + FAD <=> Glycerone phosphate + FADH2 (R00848, EC 1.1.5.3). Catalysed by glycerol-3-phosphate dehydrogenase: glpD (MAK48_05105).
  N-Acetyl-D-glucosamine 6-phosphate <=> D-Glucosamine 6-phosphate. N-Acetyl-D-glucosamine 6-phosphate + H2O <=> D-Glucosamine 6-phosphate + Acetate (R02059, EC 3.5.1.25). Catalysed by N-acetylglucosamine-6-phosphate deacetylase: nagA (MAK48_18060).
  N-Acetyl-D-glucosamine 6-phosphate <=> N-Acetylmuramic acid 6-phosphate. (R)-Lactate + N-Acetyl-D-glucosamine 6-phosphate <=> N-Acetylmuramic acid 6-phosphate + H2O (R08555, EC 4.2.1.126). Catalysed by N-acetylmuramic acid 6-phosphate etherase: murQ (MAK48_01075).
  3-(Methylthio)propanoate <=> 1,2-Dihydroxy-5-(methylthio)pent-1-en-3-one. 1,2-Dihydroxy-5-(methylthio)pent-1-en-3-one + Oxygen <=> 3-(Methylthio)propanoate + Formate + CO (R07363, EC 1.13.11.53). Catalysed by 1,2-dihydroxy-3-keto-5-methylthiopentene dioxygenase: mtnD.
  Lactosylceramide <=> Globotriaosylceramide. H2O + Globotriaosylceramide <=> D-Galactose + Lactosylceramide (R05961, EC 3.2.1.22). Catalysed by alpha-galactosidase: melA.
  Pectate <=> 4-(4-Deoxy-alpha-D-gluc-4-enuronosyl)-D-galacturonate. Pectate <=> 4-(4-Deoxy-alpha-D-gluc-4-enuronosyl)-D-galacturonate + Pectate (R02361, EC 4.2.2.2). Catalysed by pectate lyase C: pelC (MAK48_18030).
  CDP-diacylglycerol <=> Phosphatidylglycerophosphate. CDP-diacylglycerol + sn-Glycerol 3-phosphate <=> CMP + Phosphatidylglycerophosphate (R01801, EC 2.7.8.5). Catalysed by CDP-diacylglycerol---glycerol-3-phosphate 3-phosphatidyltransferase: pgsA (MAK48_09100).
  Cardiolipin <=> Phosphatidylglycerol. 2 Phosphatidylglycerol <=> Cardiolipin + Glycerol (R07390, EC 2.7.8.-). Catalysed by cardiolipin synthase A/B: cls (MAK48_18890), cls (MAK48_19210), cls (MAK48_19235).
  D-Ornithine <=> 5-Amino-2-oxopentanoic acid. D-Ornithine + 2-Oxo acid <=> 5-Amino-2-oxopentanoic acid + D-Amino acid (R02459, EC 2.6.1.21). Catalysed by D-alanine transaminase: dat.
  Glutathione <=> Cys-Gly. Glutathione + H2O <=> Cys-Gly + L-Glutamate (R00494, EC 3.4.19.13). Catalysed by gamma-glutamyltranspeptidase / glutathione hydrolase: ggt (MAK48_10165).
  Glutathione <=> (5-L-Glutamyl)-L-amino acid. Glutathione + L-Amino acid <=> Cys-Gly + (5-L-Glutamyl)-L-amino acid (R01262, EC 2.3.2.2). Catalysed by gamma-glutamyltranspeptidase / glutathione hydrolase: ggt.
  R-S-Glutathione <=> R-S-Cysteinylglycine. R-S-Glutathione + H2O <=> R-S-Cysteinylglycine + L-Glutamate (R03916, EC 2.3.2.2). Catalysed by gamma-glutamyltranspeptidase / glutathione hydrolase: ggt.
  4-Hydroxy-2-oxoglutarate <=> Glyoxylate. 4-Hydroxy-2-oxoglutarate <=> Pyruvate + Glyoxylate (R00470, EC 4.1.3.42). Catalysed by 2-dehydro-3-deoxyphosphogluconate aldolase / (4S)-4-hydroxy-2-oxoglutarate aldolase: eda.
  L-Asparagine <=> L-Aspartate. L-Asparagine + H2O <=> L-Aspartate + Ammonia (R00485, EC 3.5.1.1). Catalysed by L-asparaginase: ansZ (MAK48_01595), ansA (MAK48_11965).
  L-Asparagine <=> L-Aspartate. ATP + L-Aspartate + L-Glutamine + H2O <=> AMP + Diphosphate + L-Asparagine + L-Glutamate (R00578, EC 6.3.5.4). Catalysed by asparagine synthase (glutamine-hydrolysing): asnB (MAK48_05860), asnB (MAK48_15625), asnB (MAK48_20595).
  ITP <=> IDP. ATP + IDP <=> ADP + ITP (R00722, EC 2.7.4.6). Catalysed by nucleoside-diphosphate kinase: ndk.
  Ethanol <=> Acetaldehyde. Ethanol + NADP+ <=> Acetaldehyde + NADPH + H+ (R00746, EC 1.1.1.2). Catalysed by alcohol dehydrogenase (NADP+): adhA (MAK48_13800).
  Maltose 6'-phosphate <=> D-Glucose 6-phosphate. H2O + Maltose 6'-phosphate <=> D-Glucose + D-Glucose 6-phosphate (R00838, EC 3.2.1.122). Catalysed by maltose-6'-phosphate glucosidase: glvA.
  D-Ribose <=> D-Ribose 5-phosphate. ATP + D-Ribose <=> ADP + D-Ribose 5-phosphate (R01051, EC 2.7.1.15). Catalysed by ribokinase: rbsK (MAK48_18540).
  Butanoylphosphate <=> Butanoyl-CoA. Butanoyl-CoA + Orthophosphate <=> CoA + Butanoylphosphate (R01174, EC 2.3.1.19). Catalysed by phosphate butyryltransferase: yqiS (MAK48_12235).
  Acyl-[acyl-carrier protein] <=> trans-2,3-Dehydroacyl-[acyl-carrier protein]. Acyl-[acyl-carrier protein] + NADP+ <=> trans-2,3-Dehydroacyl-[acyl-carrier protein] + NADPH + H+ (R01404, EC 1.3.1.10). Catalysed by enoyl-[acyl-carrier protein] reductase I: fabI.
  Deoxycytidine <=> dCMP. ATP + Deoxycytidine <=> ADP + dCMP (R01666, EC 2.7.1.74). Catalysed by deoxyadenosine/deoxycytidine kinase: dck.
  Butanoylphosphate <=> Butanoic acid. ATP + Butanoic acid <=> ADP + Butanoylphosphate (R01688, EC 2.7.2.7). Catalysed by butyrate kinase: buk (MAK48_12225).
  O-Acetyl-L-homoserine <=> L-Homocysteine. O-Acetyl-L-homoserine + Thiosulfate + Thioredoxin + H+ <=> L-Homocysteine + Sulfite + Thioredoxin disulfide + Acetate (R02026). Catalysed by cystathionine gamma-synthase: metI.
  Nicotinamide-beta-riboside <=> Nicotinamide. Nicotinamide-beta-riboside + Orthophosphate <=> Nicotinamide + alpha-D-Ribose 1-phosphate (R02294, EC 2.4.2.1). Catalysed by purine-nucleoside phosphorylase: deoD.
  L-Rhamnulose <=> L-Rhamnulose 1-phosphate. ATP + L-Rhamnulose <=> ADP + L-Rhamnulose 1-phosphate (R03014, EC 2.7.1.5). Catalysed by rhamnulokinase: rhaB.
  Deoxyuridine <=> Uracil. Deoxyuridine + Orthophosphate <=> Uracil + 2-Deoxy-D-ribose 1-phosphate (R02484, EC 2.4.2.1). Catalysed by purine-nucleoside phosphorylase: deoD.
  2-Deoxy-D-ribose 1-phosphate <=> 2-Deoxy-D-ribose 5-phosphate (R02749, EC 5.4.2.7). Catalysed by phosphopentomutase: deoB.
  2-Deoxy-D-ribose 5-phosphate <=> Deoxyribose. 2-Deoxy-D-ribose 5-phosphate + ADP <=> Deoxyribose + ATP (R02750, EC 2.7.1.15). Catalysed by ribokinase: rbsK.
  Pantetheine <=> Pantetheine 4'-phosphate. ATP + Pantetheine <=> ADP + Pantetheine 4'-phosphate (R02971, EC 2.7.1.33). Catalysed by type I pantothenate kinase: coaA.
  O-Acetyl-L-homoserine <=> L-Cystathionine. O-Acetyl-L-homoserine + L-Cysteine <=> L-Cystathionine + Acetate (R03217, EC 2.5.1.48). Catalysed by cystathionine gamma-synthase: metI.
  2',3'-Cyclic AMP <=> 3'-AMP. 2',3'-Cyclic AMP + H2O <=> 3'-AMP (R03537, EC 3.1.4.16). Catalysed by 2',3'-cyclic-nucleotide 2'-phosphodiesterase: ymdB (MAK48_09125).
  2',3'-Cyclic UMP <=> 3'-UMP. 2',3'-Cyclic UMP + H2O <=> 3'-UMP (R03538, EC 3.1.4.16). Catalysed by 2',3'-cyclic-nucleotide 2'-phosphodiesterase: ymdB.
  L-Selenocysteine <=> L-Alanine + Hydrogen selenide. L-Selenocysteine + Reduced acceptor <=> Hydrogen selenide + L-Alanine + Acceptor (R03599, EC 4.4.1.16). Catalysed by cysteine desulfurase / selenocysteine lyase: sufS (MAK48_16865).
  Glutaminyl-tRNA <=> L-Glutamyl-tRNA(Gln). Glutaminyl-tRNA + L-Glutamate + Orthophosphate + ADP <=> L-Glutamyl-tRNA(Gln) + L-Glutamine + ATP + H2O (R03905, EC 6.3.5.7). Catalysed by aspartyl-tRNA(Asn)/glutamyl-tRNA(Gln) amidotransferase subunit B: gatB (MAK48_03695); aspartyl-tRNA(Asn)/glutamyl-tRNA(Gln) amidotransferase subunit C: gatC (MAK48_03685).
  L-Glutamyl-tRNA(Gln) <=> L-Glutamate. ATP + L-Glutamate + tRNA(Gln) <=> AMP + Diphosphate + L-Glutamyl-tRNA(Gln) (R03651, EC 6.1.1.24). Catalysed by nondiscriminating glutamyl-tRNA synthetase: gltX.
  2',3'-Cyclic CMP <=> 3'-CMP. 2',3'-Cyclic CMP + H2O <=> 3'-CMP (R03929, EC 3.1.4.16). Catalysed by 2',3'-cyclic-nucleotide 2'-phosphodiesterase: ymdB.
  alpha-D-Galactosyl-(1->4)-beta-D-galactosyl-(1->4)-beta-D-glucosyl-(1<->1)-ceramide <=> Lactosylceramide. alpha-D-Galactosyl-(1->4)-beta-D-galactosyl-(1->4)-beta-D-glucosyl-(1<->1)-ceramide + H2O <=> D-Galactose + Lactosylceramide (R03618, EC 3.2.1.22). Catalysed by alpha-galactosidase: melA.
  2-Methylbut-2-enoyl-CoA <=> (S)-2-Methylbutanoyl-CoA. (S)-2-Methylbutanoyl-CoA + Acceptor <=> 2-Methylbut-2-enoyl-CoA + Reduced acceptor (R03172, EC 1.3.8.1). Catalysed by butyryl-CoA dehydrogenase: acdA.
  L-Selenocysteine <=> L-Selenocystathionine. O-Phosphorylhomoserine + L-Selenocysteine <=> L-Selenocystathionine + Orthophosphate (R04944, EC 2.5.1.48). Catalysed by cystathionine gamma-synthase: metI.
  L-Selenocystathionine <=> Selenohomocysteine. L-Selenocystathionine + H2O <=> Selenohomocysteine + Ammonia + Pyruvate (R04941, EC 4.4.1.13). Catalysed by cysteine-S-conjugate beta-lyase: metC; cysteine-S-conjugate beta-lyase: patB.
  Selenohomocysteine <=> L-Selenomethionine. Selenohomocysteine + 5-Methyltetrahydropteroyltri-L-glutamate <=> L-Selenomethionine + Tetrahydropteroyltri-L-glutamate (R09365, EC 2.1.1.14). Catalysed by 5-methyltetrahydropteroyltriglutamate--homocysteine methyltransferase: metE.
  L-Selenocysteine <=> L-Selenocystathionine. O-Succinyl-L-homoserine + L-Selenocysteine <=> L-Selenocystathionine + Succinate (R04946, EC 2.5.1.48). Catalysed by cystathionine gamma-synthase: metI.
  2',3'-Cyclic GMP <=> Guanosine 3'-phosphate. 2',3'-Cyclic GMP + H2O <=> Guanosine 3'-phosphate (R05135, EC 3.1.4.16). Catalysed by 2',3'-cyclic-nucleotide 2'-phosphodiesterase: ymdB.
  4-Chlorocatechol <=> 5-Chloro-2-hydroxymuconic semialdehyde. 4-Chlorocatechol + Oxygen <=> 5-Chloro-2-hydroxymuconic semialdehyde (R05406, EC 1.13.11.2). Catalysed by catechol 2,3-dioxygenase: catE.
  D-Galactarate <=> 5-Dehydro-4-deoxy-D-glucarate. D-Galactarate <=> 5-Dehydro-4-deoxy-D-glucarate + H2O (R05608, EC 4.2.1.42). Catalysed by galactarate dehydratase: garD (MAK48_01495).
  (R)-Lipoate <=> Lipoyl-AMP. ATP + (R)-Lipoate <=> Diphosphate + Lipoyl-AMP (R07770, EC 6.3.1.20). Catalysed by lipoate---protein ligase: lplJ.
  1D-chiro-Inositol <=> 1-Keto-D-chiro-inositol. 1D-chiro-Inositol + NAD+ <=> 1-Keto-D-chiro-inositol + NADH + H+ (R09951, EC 1.1.1.369). Catalysed by myo-inositol 2-dehydrogenase / D-chiro-inositol 1-dehydrogenase: iolG.
  (R)-Lipoate <=> Enzyme N6-(lipoyl)lysine. ATP + (R)-Lipoate + [Lipoyl-carrier protein]-L-lysine <=> Protein N6-(lipoyl)lysine + AMP + Diphosphate (R11143, EC 6.3.1.20). Catalysed by lipoate---protein ligase: lplJ.
  (R)-Lipoate <=> Lipoylprotein. ATP + (R)-Lipoate + Glycine cleavage system H <=> Lipoylprotein + AMP + Diphosphate (R12433, EC 6.3.1.20). Catalysed by lipoate---protein ligase: lplJ.
  Dihydrolipoate <=> Dihydrolipoyl-AMP. ATP + Dihydrolipoate <=> Dihydrolipoyl-AMP + Diphosphate (R12434). Catalysed by lipoate---protein ligase: lplJ.
  Acyl-[acyl-carrier protein] + Malonyl-[acyl-carrier protein] <=> 3-Oxoacyl-[acyl-carrier protein] + CO2 + Acyl-carrier protein (R02768, EC 2.3.1.179). Catalysed by 3-oxoacyl-[acyl-carrier-protein] synthase II: fabF.

## Other genes on the map
  atpE (MAK48_19040): F-type H+-transporting ATPase subunit c [K02110]
  atpA (MAK48_19025): F-type H+/Na+-transporting ATPase subunit alpha [K02111; EC 7.1.2.2, 7.2.2.1]
  atpD (MAK48_19015): F-type H+/Na+-transporting ATPase subunit beta [K02112; EC 7.1.2.2, 7.2.2.1]
  ctaD (MAK48_08090): cytochrome c oxidase subunit I [K02274; EC 7.1.1.9]
  coxB (MAK48_08085): cytochrome c oxidase subunit II [K02275; EC 7.1.1.9]
  ctaE (MAK48_08095): cytochrome c oxidase subunit III [K02276; EC 7.1.1.9]
  ctaF (MAK48_08100): cytochrome c oxidase subunit IV [K02277; EC 7.1.1.9]
  qcrB (MAK48_11440): quinol---cytochrome c reductase cytochrome b subunit, bacillus type [K03887; EC 7.1.1.8]
  dacA (MAK48_00075): serine-type D-Ala-D-Ala carboxypeptidase (penicillin-binding protein 5/6) [K07258; EC 3.4.16.4]
  dacB (MAK48_11765): serine-type D-Ala-D-Ala carboxypeptidase (penicillin-binding protein 5/6) [K07258; EC 3.4.16.4]
  dacF (MAK48_11910): serine-type D-Ala-D-Ala carboxypeptidase (penicillin-binding protein 5/6) [K07258; EC 3.4.16.4]
  ldcB (MAK48_10850): zinc D-Ala-D-Ala carboxypeptidase [K07260; EC 3.4.17.14]
  pbpB (MAK48_08225): penicillin-binding protein 2B [K08724]
  pbpA (MAK48_12700): penicillin-binding protein A [K21465]

This pathway is Metabolic pathways - Bacillus sp. Man122.
KEGG pathway bacm01100

## Modules complete in this genome
  Histidine biosynthesis, PRPP => histidine (M00026)
  De novo purine biosynthesis, PRPP + glutamine => IMP (M00048)
  Adenine ribonucleotide biosynthesis, IMP => ADP,ATP (M00049)
  Pyrimidine ribonucleotide biosynthesis, UMP => UDP/UTP,CDP/CTP (M00052)
  beta-Oxidation, acyl-CoA synthesis (M00086)
  Formaldehyde assimilation, ribulose monophosphate pathway (M00345)
  Citrate cycle, first carbon oxidation, oxaloacetate => 2-oxoglutarate (M00010)
  Citrate cycle, second carbon oxidation, 2-oxoglutarate => oxaloacetate (M00011)
  Pentose phosphate pathway, oxidative phase, glucose-6P => ribulose-5P (M00006)
  Menaquinone biosynthesis, chorismate (+ polyprenyl-PP) => menaquinol (M00116)
  C5 isoprenoid biosynthesis, non-mevalonate pathway (M00096)
  Cytochrome bc1 complex respiratory unit (M00151)
  Cytochrome c oxidase, prokaryotes (M00155)
  UDP-Glc biosynthesis, Glc => UDP-Glc (M00549)
  Cytochrome aa3-600 menaquinol oxidase (M00416)
  Assimilatory nitrate reduction, nitrate => ammonia (M00531)
  Isoleucine biosynthesis, threonine => 2-oxobutanoate => isoleucine (M00570)
  F-type ATPase, prokaryotes and chloroplasts (M00157)
  Phosphate acetyltransferase-acetate kinase pathway, acetyl-CoA => acetate (M00579)
  Glycogen biosynthesis, glucose-1P => glycogen/starch (M00854)
  Lipoic acid biosynthesis, animals and bacteria, octanoyl-ACP => dihydrolipoyl-H => dihydrolipoyl-E2 (M00883)
  UDP-GlcNAc biosynthesis, prokaryotes, Fru-6P => UDP-GlcNAc (M00909)
  Pyridoxal phosphate biosynthesis, R5P + glyceraldehyde-3P + glutamine => pyridoxal-P (M00916)
  UDP-MurNAc biosynthesis, Fru-6P => UDP-MurNAc (M00995)
  PreQ1 biosynthesis, GTP => 7-Aminomethyl-7-deazaguanine (M00988)
  Methylcitrate cycle (M00982)
